One subsystem of AGORA2 Bacillus cereus BAG1X1 3, a genome-scale metabolic model of Bacillus cereus BAG1X1 3, version 2.01: 3 reactions and 37 genes.

reaction | equation | compartment | EC | gene rule | PMID
Glycodeoxycholate hydrolysis by bile salt hydrolase (EC 3.5.1.24) | Glycodeoxycholic Acid + H2O → deoxycholic acid + Glycine + H+ | extracellular space | - | WP_033658548.1 or WP_000540644.1 or ICG_RS12445 or ICG_RS12565 or ICG_RS28575 or ICG_RS16605 or ICG_RS26780 or WP_000797218.1 or ICG_RS23240 or WP_000875662.1 or WP_002094827.1 or WP_000715240.1 or WP_033658659.1 or WP_001181407.1 or ICG_RS02025 or WP_000402970.1 or WP_002094649.1 or WP_000848942.1 or WP_000199398.1 or WP_000540628.1 or WP_001021939.1 or ICG_RS13090 or WP_000874059.1 or ICG_RS09790 or ICG_RS09915 or ICG_RS27470 or WP_001240649.1 or WP_000716181.1 or ICG_RS04390 or WP_000509863.1 or ICG_RS29620 or ICG_RS19110 or ICG_RS10110 or ICG_RS01820 or ICG_RS22740 | -
rxn03289 | 3alpha,7alpha,12alpha,24-Tetrahydroxy-5beta-cholestanoyl-CoA + NAD+ ⇌ 3alpha,7alpha,12alpha-trihydroxy-24-oxo-5beta-cholestan-26-oyl-CoA(4-) + H+ + NADH | cytosol | - | ICG_RS02765 or WP_000486357.1 | -
Taurodeoxycholate hydrolysis by bile salt hydrolase (EC 3.5.1.24) | H2O + Taurodeoxycholic acid → deoxycholic acid + Taurine | extracellular space | - | WP_000540644.1 or ICG_RS28575 or ICG_RS12445 or ICG_RS12565 or ICG_RS16605 or WP_033658548.1 or ICG_RS26780 or ICG_RS23240 or WP_000797218.1 or WP_000715240.1 or WP_001181407.1 or WP_033658659.1 or WP_000402970.1 or ICG_RS02025 or WP_000875662.1 or WP_002094827.1 or WP_002094649.1 or WP_000848942.1 or WP_000540628.1 or ICG_RS13090 or WP_001021939.1 or WP_000874059.1 or ICG_RS09790 or WP_000199398.1 or ICG_RS09915 or ICG_RS04390 or WP_000716181.1 or ICG_RS19110 or WP_000509863.1 or ICG_RS29620 or ICG_RS27470 or WP_001240649.1 or ICG_RS22740 or ICG_RS10110 or ICG_RS01820 | -

Genes: WP_033658548.1, WP_000540644.1, ICG_RS12445, ICG_RS12565, ICG_RS28575, ICG_RS16605, ICG_RS26780, WP_000797218.1, ICG_RS23240, WP_000875662.1, WP_002094827.1, WP_000715240.1, WP_033658659.1, WP_001181407.1, ICG_RS02025, WP_000402970.1, WP_002094649.1, WP_000848942.1, WP_000199398.1, WP_000540628.1, WP_001021939.1, ICG_RS13090, WP_000874059.1, ICG_RS09790, ICG_RS09915, ICG_RS27470, WP_001240649.1, WP_000716181.1, ICG_RS04390, WP_000509863.1, ICG_RS29620, ICG_RS19110, ICG_RS10110, ICG_RS01820, ICG_RS22740, ICG_RS02765, WP_000486357.1

Subsystem: Bile acid metabolism